Cardiolipin Biosynthesis CL(22:6(4Z,7Z,10Z,13Z,16Z,19Z)/18:0/22:5(4Z,7Z,10Z,13Z,16Z)/22:5(7Z,10Z,13Z,16Z,19Z)) (SMP0319751)

Organism: Mus musculus
Category: Metabolite Pathway / Metabolic

Reactions among these elements
1. Dihydroxyacetone phosphate + NADH => Glycerol 3-phosphate + NAD; catalysed by Glycerol-3-phosphate dehydrogenase [NAD(+)], cytoplasmic (Gpd1)
2. Docosahexaenoyl-CoA + Glycerol 3-phosphate => Coenzyme A + LysoPA(22:6(4Z,7Z,10Z,13Z,16Z,19Z)/0:0); catalysed by Glycerol-3-phosphate acyltransferase (Gpam)
3. LysoPA(22:6(4Z,7Z,10Z,13Z,16Z,19Z)/0:0) + Stearoyl-CoA => PA(22:6(4Z,7Z,10Z,13Z,16Z,19Z)/18:0) + Coenzyme A; catalysed by 1-Acyl-sn-glycerol-3-phosphate acyltransferase epsilon (Agpat5)
4. Cytidine triphosphate + PA(22:6(4Z,7Z,10Z,13Z,16Z,19Z)/18:0) => Pyrophosphate + CDP-DG(22:6(4Z,7Z,10Z,13Z,16Z,19Z)/18:0); catalysed by Phosphatidate cytidylyltransferase 2 (Cds2)
5. CDP-DG(22:6(4Z,7Z,10Z,13Z,16Z,19Z)/18:0) + Glycerol 3-phosphate => PGP(22:6(4Z,7Z,10Z,13Z,16Z,19Z)/18:0) + Cytidine monophosphate; catalysed by CDP-diacylglycerol--glycerol-3-phosphate 3-phosphatidyltransferase, mitochondrial (Pgs1)

Proteins
Glycerol-3-phosphate dehydrogenase [NAD(+)], cytoplasmic (Gpd1, P13707); Glycerol-3-phosphate dehydrogenase [NAD(+)], cytoplasmic (Gpd1, Q5DTS5); 1-Acyl-sn-glycerol-3-phosphate acyltransferase epsilon (Agpat5, Q9D1E8); 1-acyl-sn-glycerol-3-phosphate acyltransferase epsilon (Agpat5, Q8CGN6); Phosphatidate cytidylyltransferase 2 (Cds2, Q99L43); Phosphatidate cytidylyltransferase 2 (Cds2, Q6NSU1); CDP-diacylglycerol--glycerol-3-phosphate 3-phosphatidyltransferase, mitochondrial (Pgs1, Q8BHF7); CDP-diacylglycerol--glycerol-3-phosphate 3-phosphatidyltransferase, mitochondrial (Pgs1, Q8R4R7); Phosphatidylglycerophosphatase and protein-tyrosine phosphatase 1 (Ptpmt1, Q66GT5); Phosphatidylglycerophosphatase and protein-tyrosine phosphatase 1 (Ptpmt1, Q9D622); Glycerol-3-phosphate acyltransferase; Cardiolipin synthase

Genes in the diagram
Gpam, Crls1

Metabolites
CDP-DG(22:5(4Z,7Z,10Z,13Z,16Z)/22:5(7Z,10Z,13Z,16Z,19Z)); CDP-DG(22:6(4Z,7Z,10Z,13Z,16Z,19Z)/18:0); Coenzyme A; Cytidine monophosphate; Cytidine triphosphate; Dihydroxyacetone phosphate; Docosahexaenoyl-CoA; Glycerol 3-phosphate; Hydrogen Ion; LysoPA(22:6(4Z,7Z,10Z,13Z,16Z,19Z)/0:0); NAD; NADH; PA(22:6(4Z,7Z,10Z,13Z,16Z,19Z)/18:0); PG(16:0/16:0); PGP(22:6(4Z,7Z,10Z,13Z,16Z,19Z)/18:0); Phosphate; Pyrophosphate; Stearoyl-CoA; Water

Summary
Cardiolipin (CL) is an important component of the inner mitochondrial membrane where it constitutes about 20% of the total lipid composition. It is essential for the optimal function of numerous enzymes that are involved in mitochondrial energy metabolism (Wikipedia). Cardiolipin biosynthesis occurs mainly in the mitochondria, but there also exists an alternative synthesis route for CDP-diacylglycerol that takes place in the endoplasmic reticulum. This second route may supplement this pathway. All membrane-localized enzymes are coloured dark green in the image. First, dihydroxyacetone phosphate (or glycerone phosphate) from glycolysis is used by the cytosolic enzyme glycerol-3-phosphate dehydrogenase [NAD(+)] to synthesize sn-glycerol 3-phosphate. Second, the mitochondrial outer membrane enzyme glycerol-3-phosphate acyltransferase esterifies an acyl-group to the sn-1 position of sn-glycerol 3-phosphate to form 1-acyl-sn-glycerol 3-phosphate (lysophosphatidic acid or LPA). Third, the enzyme 1-acyl-sn-glycerol-3-phosphate acyltransferase converts LPA into phosphatidic acid (PA or 1,2-diacyl-sn-glycerol 3-phosphate) by esterifying an acyl-group to the sn-2 position of the glycerol backbone. PA is then transferred to the inner mitochondrial membrane to continue cardiolipin synthesis. Fourth, magnesium-dependent phosphatidate cytidylyltransferase catalyzes the conversion of PA into CDP-diacylglycerol. Fifth, CDP-diacylglycerol--glycerol-3-phosphate 3-phosphatidyltransferase synthesizes phosphatidylglycerophosphate (PGP). Sixth, phosphatidylglycerophosphatase and protein-tyrosine phosphatase dephosphorylates PGP to form phosphatidylglycerol (PG). Last, cardiolipin synthase catalyzes the synthesis of cardiolipin by transferring a phosphatidyl group from a second CDP-diacylglycerol to PG. It requires a divalent metal cation cofactor.

References
PMID 3027100, PMID 3755721, PMID 3015943, PMID 1721057, PMID 16682971, PMID 16141072